One subsystem of bin_196 (David-Lee86/min-com-choc), a genome-scale metabolic model of an organism or community that the file does not name: 3 reactions and 10 genes.

1. ATP:AMP phosphotransferase
   ATP + AMP ⇌ 2 ADP  (cytosol)
   Genes: (bin_196_contig106_5554_5979_+) or (bin_196_contig106_5954_6313_+)

2. IMP:L-aspartate ligase (GDP-forming)
   L-aspartate + IMP + GTP → N6-(1,2-dicarboxyethyl)AMP + phosphate + GDP + 2 H+  (cytosol)
   Genes: (bin_196_contig43_5777_5977_+) or (bin_196_contig41_5363_6250_+) or (bin_196_contig41_6250_6534_+) or (bin_196_contig43_6009_6737_+) or (bin_196_contig43_5436_5648_+)

3. N6-(1,2-Dicarboxyethyl)AMP AMP-lyase
   N6-(1,2-dicarboxyethyl)AMP → AMP + fumarate  (cytosol)
   Genes: (bin_196_contig16_8200_8532_-) or (bin_196_contig16_8540_8809_-) or (bin_196_contig16_7514_8179_-)

Genes: bin_196_contig106_5554_5979_+, bin_196_contig106_5954_6313_+, bin_196_contig16_8200_8532_-, bin_196_contig16_8540_8809_-, bin_196_contig16_7514_8179_-, bin_196_contig43_5777_5977_+, bin_196_contig41_5363_6250_+, bin_196_contig41_6250_6534_+, bin_196_contig43_6009_6737_+, bin_196_contig43_5436_5648_+

Subsystem: adenosine ribonucleotides de novo biosynthesis